One subsystem of RA6 (SystemsBioinformatics/pub-data), a genome-scale metabolic model of Pseudomonas putida KT2440: 3 reactions and 3 genes.

1. D-Fructose 6-phosphate:D-glyceraldehyde-3-phosphate glycolaldehyde transferase, EC 2.2.1.1
   D-Fructose 6-phosphate + D-Glyceraldehyde 3-phosphate <-> D-Xylulose 5-phosphate + D-Erythrose 4-phosphate  (system)
   Genes: PP_4965

2. sedoheptulose 1,7-bisphosphate D-glyceraldehyde-3-phosphate-lyase, EC 4.1.2.13
   Sedoheptulose 1,7-bisphosphate <-> Glycerone phosphate + D-Erythrose 4-phosphate  (system)
   Genes: PP_4960

3. Sedoheptulose 1,7-bisphosphate 1-phosphohydrolase, EC 3.1.3.11, 3.1.3.37
   H2O + Sedoheptulose 1,7-bisphosphate <-> Orthophosphate + Sedoheptulose 7-phosphate  (system)
   Genes: PP_5040

Genes: PP_4965, PP_4960, PP_5040

Subsystem: Carbon fixation in photosynthetic organisms